One carbon pool by folate in Sporocytophaga myxococcoides
Subsystem of 153721.0 (lanl/friendlyNets), a genome-scale metabolic model of Sporocytophaga myxococcoides. It holds 8 reactions and 12 genes.
The model file names no subsystems; reactions are grouped by the subsystem or pathway that their identifiers have in BiGG, VMH, KEGG or MetaCyc, so a group may be only a fragment of its pathway.

1. 5-methyltetrahydrofolate:NADP+ oxidoreductase (rxn00910_c0), EC 1.5.1.20
   5-Methyltetrahydrofolate + NADP <=> 5-10-Methylenetetrahydrofolate + NADPH + H+  (cytosol)
   Genes: GAL85005.1 or GAL85799.1

2. 5,10-methylenetetrahydrofolate:NADP+ oxidoreductase (rxn00907_c0), EC 1.5.1.5
   NADP + 5-10-Methylenetetrahydrofolate <=> 5-10-Methenyltetrahydrofolate + NADPH  (cytosol)
   Genes: GAL87424.1

3. 5,10-Methenyltetrahydrofolate 5-hydrolase(decyclizing) (rxn01211_c0), EC 3.5.4.9
   H2O + 5-10-Methenyltetrahydrofolate <=> H+ + 10-Formyltetrahydrofolate  (cytosol)
   Genes: GAL87424.1

4. rxn03005 (rxn03005_c0), EC 2.1.2.2
   N-Formyl-GAR + 2 H+ + Tetrahydrofolate <=> GAR + H2O + 5-10-Methenyltetrahydrofolate  (cytosol)
   Genes: GAL87569.1 or GAL83794.1

5. S-Aminomethyldihydrolipoylprotein:(6S)-tetrahydrofolate aminomethyltransferase (ammonia-forming) (rxn01652_c0), EC 2.1.2.10
   H2O + 5-10-Methenyltetrahydrofolate <=> H+ + 5-Formyltetrahydrofolate  (cytosol)
   Genes: GAL87190.1

6. 5-Formyltetrahydrofolate cyclo-ligase (ADP-forming) (rxn01653_c0), EC 6.3.3.2
   5-Formyltetrahydrofolate + ATP => ADP + Phosphate + 5-10-Methenyltetrahydrofolate  (cytosol)
   Genes: GAL84038.1

7. 5,6,7,8-Tetrahydrofolate:NADP+ oxidoreductase (rxn00686_c0), EC 1.5.1.3
   NADP + Tetrahydrofolate <=> NADPH + H+ + Dihydrofolate  (cytosol)
   Genes: GAL86264.1 or GAL86126.1 or GAL85981.1 or GAL85890.1 or GAL85804.1

8. Dihydrofolate:NADP+ oxidoreductase (rxn01602_c0), EC 1.5.1.3
   Dihydrofolate + NADP <=> Folate + NADPH + H+  (cytosol)
   Genes: GAL86264.1 or GAL86126.1 or GAL85981.1 or GAL85890.1 or GAL85804.1

Genes: GAL85005.1, GAL85799.1, GAL87424.1, GAL84038.1, GAL87569.1, GAL83794.1, GAL87190.1, GAL86264.1, GAL86126.1, GAL85981.1, GAL85890.1, GAL85804.1